One subsystem of KBase model GCF_001043175.1, a genome-scale metabolic model of Marinobacter psychrophilus: 3 reactions and 6 genes.
The model file names no subsystems; reactions are grouped by the subsystem or pathway that their identifiers have in BiGG, VMH, KEGG or MetaCyc, so a group may be only a fragment of its pathway.

1. fumarate reductase, EC 1.3.99.1
   Fumarate + 2-Demethylmenaquinol 8 <-> Succinate + 2-Demethylmenaquinone 8  (cytosol)
   Genes: ABA45_RS08160 or (ABA45_RS08155 and ABA45_RS08150) or (ABA45_RS08160 and ABA45_RS08165)

2. fumarate reductase, EC 1.3.99.1
   Fumarate + Menaquinol 8 <-> Succinate + Menaquinone 8  (cytosol)
   Genes: ABA45_RS08160 or (ABA45_RS08155 and ABA45_RS08150) or (ABA45_RS08160 and ABA45_RS08165)

3. Malate dehydrogenase (menaquinone 8 as acceptor), EC 1.1.99.16
   L-Malate + Menaquinone 8 -> Oxaloacetate + Menaquinol 8  (cytosol)
   Genes: ABA45_RS16205 and ABA45_RS09310

Genes: ABA45_RS08160, ABA45_RS08155, ABA45_RS08150, ABA45_RS08165, ABA45_RS16205, ABA45_RS09310

Subsystem: Citric Acid Cycle